# Galactose metabolism - Cronobacter malonaticus CMCC45402
KEGG pathway csi00052
Organism: Cronobacter malonaticus CMCC45402 (Prokaryotes > Bacteria > Enterobacteria > Cronobacter)
The steps and any description are KEGG's general ones. This genome's genes are matched to them by orthology.
Class: Metabolism > Carbohydrate metabolism

## Galactose degradation, Leloir pathway, galactose => alpha-D-glucose-1P (module M00632, complete in this genome)
(1) D-Galactose <=> alpha-D-Galactose (R10619, EC 5.1.3.3). Catalysed by aldose 1-epimerase: P262_03910, P262_05710.
(2) alpha-D-Galactose => alpha-D-Galactose 1-phosphate. ATP + alpha-D-Galactose <=> ADP + alpha-D-Galactose 1-phosphate (R01092, EC 2.7.1.6). Catalysed by galactokinase: P262_03909.
(3) alpha-D-Galactose 1-phosphate + UDP-glucose <=> UDP-alpha-D-galactose + D-Glucose 1-phosphate. UDP-glucose + alpha-D-Galactose 1-phosphate <=> D-Glucose 1-phosphate + UDP-alpha-D-galactose (R00955, EC 2.7.7.12). Catalysed by UDPglucose--hexose-1-phosphate uridylyltransferase: P262_03907.
(4) UDP-alpha-D-galactose <=> UDP-glucose. UDP-glucose <=> UDP-alpha-D-galactose (R00291, EC 5.1.3.2). Catalysed by UDP-glucose 4-epimerase: P262_03905.

## Galactonate degradation, De Ley-Doudoroff pathway, galactonate => glycerate-3P (module M00552, complete in this genome)
(1) D-Galactonate => 2-Dehydro-3-deoxy-D-galactonate. D-Galactonate <=> 2-Dehydro-3-deoxy-D-galactonate + H2O (R03033, EC 4.2.1.6). Catalysed by galactonate dehydratase: P262_00016.
(2) 2-Dehydro-3-deoxy-D-galactonate => 2-Dehydro-3-deoxy-6-phospho-D-galactonate. ATP + 2-Dehydro-3-deoxy-D-galactonate <=> ADP + 2-Dehydro-3-deoxy-6-phospho-D-galactonate (R03387, EC 2.7.1.58). Catalysed by 2-dehydro-3-deoxygalactonokinase: P262_00014.
(3) 2-Dehydro-3-deoxy-6-phospho-D-galactonate => D-Glyceraldehyde 3-phosphate. 2-Dehydro-3-deoxy-6-phospho-D-galactonate <=> Pyruvate + D-Glyceraldehyde 3-phosphate (R01064, EC 4.1.2.21). Catalysed by 2-dehydro-3-deoxyphosphogalactonate aldolase: P262_00015.
(4) D-Glyceraldehyde 3-phosphate => 3-Phospho-D-glyceroyl phosphate. D-Glyceraldehyde 3-phosphate + Orthophosphate + NAD+ <=> 3-Phospho-D-glyceroyl phosphate + NADH + H+ (R01061, EC 1.2.1.12). Catalysed by glyceraldehyde 3-phosphate dehydrogenase (phosphorylating): P262_03354, P262_04432.
(5) 3-Phospho-D-glyceroyl phosphate => 3-Phospho-D-glycerate. ATP + 3-Phospho-D-glycerate <=> ADP + 3-Phospho-D-glyceroyl phosphate (R01512, EC 2.7.2.3). Catalysed by phosphoglycerate kinase: P262_01018.

## Further reactions
- D-Tagatose 6-phosphate <=> D-Tagatose 1,6-bisphosphate. D-Tagatose 6-phosphate + ATP <=> D-Tagatose 1,6-bisphosphate + ADP (R03236, EC 2.7.1.11). Catalysed by 6-phosphofructokinase 1: P262_05623; 6-phosphofructokinase 2: P262_03309.
- D-Tagatose 6-phosphate <=> D-Tagatose 1,6-bisphosphate. CTP + D-Tagatose 6-phosphate <=> CDP + D-Tagatose 1,6-bisphosphate (R03237, EC 2.7.1.11). Catalysed by 6-phosphofructokinase 1: P262_05623; 6-phosphofructokinase 2: P262_03309.
- D-Tagatose 6-phosphate <=> D-Tagatose 1,6-bisphosphate. UTP + D-Tagatose 6-phosphate <=> UDP + D-Tagatose 1,6-bisphosphate (R03238, EC 2.7.1.11). Catalysed by 6-phosphofructokinase 1: P262_05623; 6-phosphofructokinase 2: P262_03309.
- D-Tagatose 6-phosphate <=> D-Tagatose 1,6-bisphosphate. ITP + D-Tagatose 6-phosphate <=> IDP + D-Tagatose 1,6-bisphosphate (R03239, EC 2.7.1.11). Catalysed by 6-phosphofructokinase 1: P262_05623; 6-phosphofructokinase 2: P262_03309.
- Lactose => alpha-D-Glucose + D-Galactose. Lactose + H2O <=> alpha-D-Glucose + D-Galactose (R01678, EC 3.2.1.23). Catalysed by beta-galactosidase: P262_04423, P262_05130.
- alpha-D-Glucose <=> alpha-D-Glucose 6-phosphate. ATP + alpha-D-Glucose <=> ADP + alpha-D-Glucose 6-phosphate (R01786, EC 2.7.1.2). Catalysed by glucokinase: P262_01619.
- Galactan => D-Galactose. Galactan + H2O <=> D-Galactose + Galactan (R01105, EC 3.2.1.23). Catalysed by beta-galactosidase: P262_04423, P262_05130; beta-galactosidase: P262_05013.
- alpha-D-Galactosyl-(1->3)-1D-myo-inositol <=> D-Galactose + myo-Inositol. alpha-D-Galactosyl-(1->3)-1D-myo-inositol + H2O <=> myo-Inositol + D-Galactose (R01194, EC 3.2.1.22). Catalysed by alpha-galactosidase: P262_00166.
- Raffinose => Sucrose. Raffinose + H2O <=> D-Galactose + Sucrose (R01103, EC 3.2.1.22). Catalysed by alpha-galactosidase: P262_00166.
- Sucrose => D-Glucose + D-Fructose. Sucrose + H2O <=> D-Fructose + D-Glucose (R00801, EC 3.2.1.20, 3.2.1.26). Catalysed by alpha-glucosidase: P262_03797, P262_04311, P262_04056; beta-fructofuranosidase: P262_05205.
- Raffinose => Melibiose. Raffinose + H2O <=> Melibiose + D-Fructose (R02410, EC 3.2.1.26). Catalysed by beta-fructofuranosidase: P262_05205.
- Melibiose => D-Galactose + D-Glucose. Melibiose + H2O <=> D-Galactose + D-Glucose (R01101, EC 3.2.1.22). Catalysed by alpha-galactosidase: P262_00166.
- Stachyose => D-Galactose + Raffinose. Stachyose + H2O <=> Raffinose + D-Galactose (R03634, EC 3.2.1.22). Catalysed by alpha-galactosidase: P262_00166.
- Stachyose => D-Gal alpha 1->6D-Gal alpha 1->6D-Glucose. Stachyose + H2O <=> D-Gal alpha 1->6D-Gal alpha 1->6D-Glucose + D-Fructose (R03635, EC 3.2.1.26). Catalysed by beta-fructofuranosidase: P262_05205.
- D-Gal alpha 1->6D-Gal alpha 1->6D-Glucose => Melibiose + D-Galactose. D-Gal alpha 1->6D-Gal alpha 1->6D-Glucose + H2O <=> D-Galactose + Melibiose (R05549, EC 3.2.1.22). Catalysed by alpha-galactosidase: P262_00166.
- D-Glucose 1-phosphate <=> UDP-glucose. UTP + D-Glucose 1-phosphate <=> Diphosphate + UDP-glucose (R00289, EC 2.7.7.9). Catalysed by UTP--glucose-1-phosphate uridylyltransferase: P262_02070, P262_02519.
- D-Glucose 1-phosphate <=> alpha-D-Glucose 6-phosphate (R00959, EC 5.4.2.2). Catalysed by phosphoglucomutase: P262_03981.
- 3-beta-D-Galactosyl-sn-glycerol <=> Glycerol + D-Galactose. 3-beta-D-Galactosyl-sn-glycerol + H2O <=> D-Galactose + Glycerol (R01104, EC 3.2.1.22). Catalysed by alpha-galactosidase: P262_00166.
- Epimelibiose <=> D-Mannose + D-Galactose. Epimelibiose + H2O <=> D-Mannose + D-Galactose (R01329, EC 3.2.1.22). Catalysed by alpha-galactosidase: P262_00166.
- Melibiitol <=> D-Sorbitol + D-Galactose. Melibiitol + H2O <=> D-Sorbitol + D-Galactose (R02926, EC 3.2.1.22). Catalysed by alpha-galactosidase: P262_00166.

## Modules complete in this genome
- Galactonate degradation, De Ley-Doudoroff pathway, galactonate => glycerate-3P (M00552)
- Galactose degradation, Leloir pathway, galactose => alpha-D-glucose-1P (M00632)
- UDP-Gal biosynthesis, Gal => UDP-Gal (M00554)
